One subsystem of KBase model GCF_000008625.1, a genome-scale metabolic model of Aquifex aeolicus VF5: 30 reactions and 7 genes.
The model file names no subsystems; reactions are grouped by the subsystem or pathway that their identifiers have in BiGG, VMH, KEGG or MetaCyc, so a group may be only a fragment of its pathway.

- ATP + H2CO3 + Holo-[carboxylase] <=> ADP + Phosphate + H+ + Carboxybiotin-carboxyl-carrier protein in the cytosol. biotin-carboxyl-carrier-protein:carbon-dioxide ligase (ADP-forming) (EC 6.3.4.14), encoded by aq_1363.
- NADP + R-3-hydroxypalmitoyl-acyl-carrierprotein- <=> NADPH + 3-oxohexadecanoyl-acp in the cytosol. (3R)-3-Hydroxypalmitoyl-[acyl-carrier-protein]:NADP+ oxidoreductase (EC 1.1.1.100, 2.3.1.85, 2.3.1.86), encoded by aq_1716.
- NADP + D-3-Hydroxydodecanoyl-[acp] <=> NADPH + 3-oxododecanoyl-acp in the cytosol. (3R)-3-Hydroxydodecanoyl-[acyl-carrier-protein]:NADP+ oxidoreductase (EC 1.1.1.100, 2.3.1.85, 2.3.1.86), encoded by aq_1716.
- NADH + 2 H+ + But-2-enoyl-[acyl-carrier protein] => NAD + Butyryl-ACP in the cytosol. Butyryl-[acyl-carrier protein]:malonyl-CoA C-acyltransferase(decarboxylating, oxoacyl- and enoyl-reducing) (EC 1.3.1.9, 2.3.1.86), encoded by aq_1552.
- Butyryl-ACP + Malonyl-acyl-carrierprotein- => CO2 + 3-Oxohexanoyl-[acp] + ACP in the cytosol. butyryl-[acyl-carrier protein]:malonyl-[acyl-carrier-protein] C-acyltransferase (decarboxylating) (EC 2.3.1.179, 2.3.1.180, 2.3.1.41), encoded by aq_1717 and aq_1099.
- NADP + D-3-Hydroxyhexanoyl-[acp] <=> NADPH + 3-Oxohexanoyl-[acp] in the cytosol. (3R)-3-Hydroxyhexanoyl-[acyl-carrier-protein]:NADP+ oxidoreductase (EC 1.1.1.100, 2.3.1.85, 2.3.1.86), encoded by aq_1716.
- CoA + H+ + hexadecanoyl-acp <=> Palmitoyl-CoA + ACP in the cytosol. [Acyl-carrier-protein] acetyltransferase, encoded by aq_892.
- H+ + Malonyl-CoA + ACP <=> CoA + Malonyl-acyl-carrierprotein- in the cytosol. Malonyl-CoA:[acyl-carrier-protein] S-malonyltransferase (EC 2.3.1.39, 2.3.1.85, 2.3.1.86), encoded by aq_892.
- H+ + Hexanoyl-ACP + Malonyl-acyl-carrierprotein- => CO2 + 3-oxooctanoyl-acp + ACP in the cytosol. hexanoyl-[acyl-carrier protein]:malonyl-[acyl-carrier-protein] C-acyltransferase (decarboxylating) (EC 2.3.1.179, 2.3.1.180, 2.3.1.41), encoded by aq_1717 and aq_1099.
- NADP + (R)-3-Hydroxyoctanoyl-[acyl-carrier protein] <=> NADPH + H+ + 3-oxooctanoyl-acp in the cytosol. (3R)-3-Hydroxyoctanoyl-[acyl-carrier-protein]:NADP+ oxidoreductase (EC 1.1.1.100, 2.3.1.85, 2.3.1.86), encoded by aq_1716.
- Acetyl-CoA + ACP <=> CoA + Acetyl-ACP in the cytosol. acetyl-CoA:[acyl-carrier-protein] S-acetyltransferase (EC 2.3.1.179, 2.3.1.180, 2.3.1.38), encoded by aq_1717 and aq_1099.
- Malonyl-acyl-carrierprotein- + Acetyl-ACP => CO2 + Acetoacetyl-ACP + ACP in the cytosol. Acyl-[acyl-carrier-protein]:malonyl-[acyl-carrier-protein] C-acyltransferase (decarboxylating) (EC 2.3.1.179, 2.3.1.180, 2.3.1.41), encoded by aq_1717 and aq_1099.
- NADP + (R)-3-Hydroxybutanoyl-[acyl-carrier protein] <=> NADPH + Acetoacetyl-ACP in the cytosol. (3R)-3-Hydroxybutanoyl-[acyl-carrier protein]:NADP+ oxidoreductase (EC 1.1.1.100, 2.3.1.85, 2.3.1.86), encoded by aq_1716.
- 6 NADPH + 6 H+ + 3 Malonyl-acyl-carrierprotein- + Acetyl-ACP => 3 H2O + 6 NADP + 3 CO2 + Octanoyl-ACP + 3 ACP in the cytosol. fatty acyl-ACP synthase (n-C8:0ACP), mitochondrial, lumped reaction, no gene assigned.
- Octanoyl-ACP + Malonyl-acyl-carrierprotein- => CO2 + 3-oxodecanoyl-acp + ACP in the cytosol. Octanoyl-[acyl-carrier protein]:malonyl-[acyl-carrier-protein] C-acyltransferase (decarboxylating) (EC 2.3.1.179, 2.3.1.180, 2.3.1.41), encoded by aq_1717 and aq_1099.
- NADP + (R)-3-Hydroxydecanoyl-[acyl-carrier protein] <=> NADPH + H+ + 3-oxodecanoyl-acp in the cytosol. (3R)-3-Hydroxydecanoyl-[acyl-carrier-protein]:NADP+ oxidoreductase (EC 1.1.1.100, 2.3.1.85, 2.3.1.86), encoded by aq_1716.
- Decanoyl-ACP + Malonyl-acyl-carrierprotein- => CO2 + 3-oxododecanoyl-acp + ACP in the cytosol. Decanoyl-[acyl-carrier protein]:malonyl-[acyl-carrier-protein] C-acyltransferase (decarboxylating) (EC 2.3.1.179, 2.3.1.180, 2.3.1.41), encoded by aq_1717 and aq_1099.
- Dodecanoyl-ACP + Malonyl-acyl-carrierprotein- => CO2 + 3-oxotetradecanoyl-acp + ACP in the cytosol. dodecanoyl-[acyl-carrier-protein]:malonyl-[acyl-carrier-protein] C-acyltransferase (decarboxylating) (EC 2.3.1.179, 2.3.1.180, 2.3.1.41), encoded by aq_1717 and aq_1099.
- NADP + HMA <=> NADPH + 3-oxotetradecanoyl-acp in the cytosol. (3R)-3-Hydroxytetradecanoyl-[acyl-carrier-protein]:NADP+ oxidoreductase (EC 1.1.1.100, 2.3.1.85, 2.3.1.86), encoded by aq_1716.
- Myristoyl-ACP + Malonyl-acyl-carrierprotein- => CO2 + 3-oxohexadecanoyl-acp + ACP in the cytosol. Tetradecanoyl-[acyl-carrier protein]:malonyl-[acyl-carrier-protein] C-acyltransferase (decarboxylating) (EC 2.3.1.179, 2.3.1.180, 2.3.1.41), encoded by aq_1717 and aq_1099.
- NADH + H+ + (2E)-Octadecenoyl-[acp] <=> NAD + Stearoyl-[acyl-carrier protein] in the cytosol. rxn07579 (EC 1.3.1.-, 1.3.1.9), encoded by aq_1552.
- NADH + H+ + (2E)-Octenoyl-[acp] => NAD + Octanoyl-ACP in the cytosol. Octanoyl-[acyl-carrier protein]:malonyl-CoA C-acyltransferase(decarboxylating, oxoacyl- and enoyl-reducing) (EC 1.3.1.9, 2.3.1.86), encoded by aq_1552.
- ATP + Acetyl-CoA + H2CO3 <=> ADP + Phosphate + H+ + Malonyl-CoA in the cytosol. Acetyl-CoA:carbon-dioxide ligase (ADP-forming) (EC 6.4.1.2), encoded by aq_1664.
- NADH + H+ + (2E)-Hexadecenoyl-[acp] => NAD + hexadecanoyl-acp in the cytosol. Hexadecanoyl-[acyl-carrier protein]:malonyl-CoA C-acyltransferase(decarboxylating, oxoacyl- and enoyl-reducing) (EC 1.3.1.9, 2.3.1.86), encoded by aq_1552.
- NADH + 2 H+ + (2E)-Tetradecenoyl-[acp] => NAD + Myristoyl-ACP in the cytosol. Tetradecanoyl-[acyl-carrier protein]:malonyl-CoA C-acyltransferase(decarboxylating, oxoacyl- and enoyl-reducing) (EC 1.3.1.9, 2.3.1.86), encoded by aq_1552.
- NADH + H+ + (2E)-Hexenoyl-[acp] => NAD + Hexanoyl-ACP in the cytosol. Hexanoyl-[acyl-carrier protein]:malonyl-CoA C-acyltransferase(decarboxylating, oxoacyl- and enoyl-reducing) (EC 1.3.1.9, 2.3.1.86), encoded by aq_1552.
- D-3-Hydroxydodecanoyl-[acp] => H2O + (2E)-Dodecenoyl-[acp] in the cytosol. (3R)-3-Hydroxybutanoyl-[acyl-carrier-protein] hydro-lyase (EC 2.3.1.85, 2.3.1.86, 4.2.1.58), no gene assigned.
- NADH + 2 H+ + (2E)-Dodecenoyl-[acp] => NAD + Dodecanoyl-ACP in the cytosol. Dodecanoyl-[acyl-carrier protein]:malonyl-CoA C-acyltransferase(decarboxylating, oxoacyl- and enoyl-reducing) (EC 1.3.1.9, 2.3.1.86), encoded by aq_1552.
- (R)-3-Hydroxydecanoyl-[acyl-carrier protein] => H2O + H+ + (2E)-Decenoyl-[acp] in the cytosol. (3R)-3-Hydroxybutanoyl-[acyl-carrier-protein] hydro-lyase (EC 2.3.1.85, 2.3.1.86, 4.2.1.58), no gene assigned.
- NADH + 2 H+ + (2E)-Decenoyl-[acp] => NAD + Decanoyl-ACP in the cytosol. Decanoyl-[acyl-carrier protein]:malonyl-CoA C-acyltransferase(decarboxylating, oxoacyl- and enoyl-reducing) (EC 1.3.1.9, 2.3.1.86), encoded by aq_1552.

Subsystem: Fatty acid biosynthesis